One subsystem of KG1 (YunliEricHsieh/IMIC), a genome-scale metabolic model of an organism or community that the file does not name: 7 reactions and 5 genes.
The model file names no subsystems; reactions are grouped by the subsystem or pathway that their identifiers have in BiGG, VMH, KEGG or MetaCyc, so a group may be only a fragment of its pathway.

- NADP + 5-Methyltetrahydrofolate <-> NADPH + H+ + 5-10-Methylenetetrahydrofolate in the cytosol. 5-methyltetrahydrofolate:NADP+ oxidoreductase (EC 1.5.1.20), encoded by gene-HLX43_00425.
- NADP + 5-10-Methylenetetrahydrofolate <-> NADPH + 5-10-Methenyltetrahydrofolate in the cytosol. 5,10-methylenetetrahydrofolate:NADP+ oxidoreductase (EC 1.5.1.5), encoded by gene-HLX43_13025.
- H2O + 5-10-Methenyltetrahydrofolate <-> H+ + 10-Formyltetrahydrofolate in the cytosol. 5,10-Methenyltetrahydrofolate 5-hydrolase(decyclizing) (EC 3.5.4.9), encoded by gene-HLX43_13025.
- 2 H+ + Tetrahydrofolate + N-Formyl-GAR <-> H2O + 5-10-Methenyltetrahydrofolate + GAR in the cytosol. rxn03005 (EC 2.1.2.2), encoded by gene-HLX43_07195.
- H2O + 5-10-Methenyltetrahydrofolate <-> H+ + 5-Formyltetrahydrofolate in the cytosol. S-Aminomethyldihydrolipoylprotein:(6S)-tetrahydrofolate aminomethyltransferase (ammonia-forming) (EC 2.1.2.10), encoded by gene-HLX43_02855.
- NADP + Tetrahydrofolate <-> NADPH + H+ + Dihydrofolate in the cytosol. 5,6,7,8-Tetrahydrofolate:NADP+ oxidoreductase (EC 1.5.1.3), encoded by gene-HLX43_08225.
- NADP + Dihydrofolate <-> NADPH + H+ + Folate in the cytosol. Dihydrofolate:NADP+ oxidoreductase (EC 1.5.1.3), encoded by gene-HLX43_08225.

Genes: gene-HLX43_00425, gene-HLX43_13025, gene-HLX43_07195, gene-HLX43_02855, gene-HLX43_08225

Subsystem: One carbon pool by folate